GCF_020709385.1 (pascalaldo/bigg_models_data): Carbohydrate Metabolism
Organism: an organism or community that the file does not name
8 reactions and 9 genes.
The model file names no subsystems; reactions are grouped by the subsystem or pathway that their identifiers have in BiGG, VMH, KEGG or MetaCyc, so a group may be only a fragment of its pathway.

- H2O + Lactose-6-phosphate ⇌ D-Galactose 6-phosphate + Beta-D-Glucose in the cytosol. 6-phospho-beta-galactosidase, encoded by CLOINNGCF_020709385_10265.
- Arbutin 6-phosphate + H2O → Beta D glucose 6 phosphate + Hydroquinone in the cytosol. Arbutin 6-phosphate glucohydrolase, encoded by CLOINNGCF_020709385_09955.
- D-Fructose 6-phosphate → Arabino-3-hexulose-6-P in the cytosol. Arabino-3-hexulose-6-P Isomerase, encoded by CLOINNGCF_020709385_16640.
- Arabino-3-hexulose-6-P → Formaldehyde + D-Ribulose 5-phosphate in the cytosol. Ribulose-5-P Synthetase, encoded by CLOINNGCF_020709385_20435.
- N-Acetyl-D-mannosamine + ATP → N-Acetyl-D-mannosamine 6-phosphate + ADP + H+ in the cytosol. N-acetyl-D-mannosamine kinase, encoded by CLOINNGCF_020709385_04230.
- Alpha D-glucose ⇌ D-Glucose in the cytosol. Aldose 1-epimerase (EC 5.1.3.3), encoded by CLOINNGCF_020709385_16350.
- 2-Phosphoglycolate + H2O → Glycolate + Phosphate in the cytosol. Phosphoglycolate phosphatase, encoded by CLOINNGCF_020709385_04440 or CLOINNGCF_020709385_06190.
- ATP + D-Ribose → ADP + Alpha-D-Ribose 5-phosphate + H+ in the cytosol. Ribokinase reversible, encoded by CLOINNGCF_020709385_00115.

Genes: CLOINNGCF_020709385_10265, CLOINNGCF_020709385_09955, CLOINNGCF_020709385_16640, CLOINNGCF_020709385_04230, CLOINNGCF_020709385_16350, CLOINNGCF_020709385_04440, CLOINNGCF_020709385_06190, CLOINNGCF_020709385_00115, CLOINNGCF_020709385_20435